B2M13 (sirno/niche_expansion_data): Folate Metabolism
Organism: an organism or community that the file does not name
14 reactions and 24 genes.
The model file names no subsystems; reactions are grouped by the subsystem or pathway that their identifiers have in BiGG, VMH, KEGG or MetaCyc, so a group may be only a fragment of its pathway.

- 2-Amino-4-hydroxy-6-(erythro-1,2,3-trihydroxypropyl)dihydropteridine triphosphate + 3 H2O -> Dihydroneopterin + 2 H+ + 3 Phosphate in the cytosol. Alkaline phosphatase  Dihydroneopterin (EC 3.1.3.1), encoded by SEED_fig_6666666_289157_peg_535.
- Glycolaldehyde + H2O + Nicotinamide adenine dinucleotide -> Glycolate + 2 H+ + Nicotinamide adenine dinucleotide - reduced in the cytosol. Glycolaldehyde dehydrogenase (EC 1.2.1.21), encoded by SEED_fig_6666666_289157_peg_2540 or SEED_fig_6666666_289157_peg_3247 or SEED_fig_6666666_289157_peg_3410 or SEED_fig_6666666_289157_peg_3432.
- ATP + 2 Amino 4 hydroxy 6 hydroxymethyl 7 8 dihydropteridine -> AMP + H+ + 2 Amino 4 hydroxy 6 hydroxymethyl 7 8 dihydropteridine diphosphate C7H8N5O8P2 in the cytosol. 2-amino-4-hydroxy-6-hydroxymethyldihydropteridine diphosphokinase, encoded by SEED_fig_6666666_289157_peg_2960.
- 4-Aminobenzoate + 2 Amino 4 hydroxy 6 hydroxymethyl 7 8 dihydropteridine diphosphate C7H8N5O8P2 -> Dihydropteroate + Diphosphate in the cytosol. Dihydropteroate synthase (EC 2.5.1.15), encoded by SEED_fig_6666666_289157_peg_2945.
- 7,8-Dihydrofolate + Nicotinamide adenine dinucleotide phosphate <-> Nicotinamide adenine dinucleotide phosphate - reduced + Folate in the cytosol. Dihydrofolate reductase, encoded by SEED_fig_6666666_289157_peg_1138.
- Nicotinamide adenine dinucleotide phosphate - reduced + Folate -> 7,8-Dihydrofolate + Nicotinamide adenine dinucleotide phosphate in the cytosol. Folate reductase (EC 1.5.1.3), encoded by SEED_fig_6666666_289157_peg_1138.
- 5-Formyltetrahydrofolate + H+ -> H2O + 5,10-Methenyltetrahydrofolate in the cytosol. Aminomethyltransferase (EC 2.1.2.10), encoded by SEED_fig_6666666_289157_peg_2827.
- H2O + 5,10-Methenyltetrahydrofolate <-> 10-Formyltetrahydrofolate + H+ in the cytosol. Methenyltetrahydrofolate cyclohydrolase (EC 3.5.4.9), encoded by SEED_fig_6666666_289157_peg_2629 or SEED_fig_6666666_289157_peg_667.
- 10-Formyltetrahydrofolate + H2O -> Formate + H+ + 5,6,7,8-Tetrahydrofolate in the cytosol. Formyltetrahydrofolate deformylase (EC 3.5.1.10), encoded by SEED_fig_6666666_289157_peg_1978 or SEED_fig_6666666_289157_peg_2189 or SEED_fig_6666666_289157_peg_572.
- Glycine + Nicotinamide adenine dinucleotide + 5,6,7,8-Tetrahydrofolate -> CO2 + 5,10-Methylenetetrahydrofolate + Nicotinamide adenine dinucleotide - reduced + Ammonium in the cytosol. Glycine Cleavage System (EC 2.1.2.10), encoded by (SEED_fig_6666666_289157_peg_1044 and SEED_fig_6666666_289157_peg_1909) or (SEED_fig_6666666_289157_peg_1044 and SEED_fig_6666666_289157_peg_1784 and SEED_fig_6666666_289157_peg_1786) or (SEED_fig_6666666_289157_peg_1784 and SEED_fig_6666666_289157_peg_1786 and SEED_fig_6666666_289157_peg_1909) or (SEED_fig_6666666_289157_peg_1784 and SEED_fig_6666666_289157_peg_1786 and SEED_fig_6666666_289157_peg_2127) or (SEED_fig_6666666_289157_peg_1784 and SEED_fig_6666666_289157_peg_1788 and SEED_fig_6666666_289157_peg_2127).
- 5,10-Methylenetetrahydrofolate + Nicotinamide adenine dinucleotide phosphate <-> 5,10-Methenyltetrahydrofolate + Nicotinamide adenine dinucleotide phosphate - reduced in the cytosol. Methylenetetrahydrofolate dehydrogenase (NADP) (EC 1.5.1.5), encoded by SEED_fig_6666666_289157_peg_2629 or SEED_fig_6666666_289157_peg_667.
- H2O + 5,10-Methenyltetrahydrofolate -> 5-Formyltetrahydrofolate + H+ in the cytosol. Tetrahydrofolate aminomethyltransferase (EC 2.1.2.10), encoded by SEED_fig_6666666_289157_peg_1198.
- 5,10-Methylenetetrahydrofolate + Nicotinamide adenine dinucleotide -> 5,10-Methenyltetrahydrofolate + Nicotinamide adenine dinucleotide - reduced in the cytosol. Methylenetetrahydrofolate dehydrogenase  NAD (EC 1.5.1.15), encoded by SEED_fig_6666666_289157_peg_1123.
- 2 H+ + 5,10-Methylenetetrahydrofolate + Nicotinamide adenine dinucleotide phosphate - reduced -> 5-Methyltetrahydrofolate + Nicotinamide adenine dinucleotide phosphate in the cytosol. 5 10 methylenetetrahydrofolatereductase  NADPH (EC 1.5.1.20), encoded by SEED_fig_6666666_289157_peg_1566 or SEED_fig_6666666_289157_peg_433.